One subsystem of GCF_012317185.1 (pascalaldo/bigg_models_data), a genome-scale metabolic model of an organism or community that the file does not name: 5 reactions and 1 gene.
The model file names no subsystems; reactions are grouped by the subsystem or pathway that their identifiers have in BiGG, VMH, KEGG or MetaCyc, so a group may be only a fragment of its pathway.

- Beta Alaninamide + H2O => Beta-Alanine + Ammonium in the cytosol. Beta Alaninamide amidohydrolase, encoded by CLOINNGCF_012317185_21365.
- Beta alanylL alanine + H2O => D-Alanine + L-Alanine in the cytosol. Beta alanine L alanine dipeptidase, encoded by CLOINNGCF_012317185_21365.
- Beta alanyl beta alanine + H2O => 2 D-Alanine in the cytosol. Beta alanine beta alanine dipeptidase, encoded by CLOINNGCF_012317185_21365.
- Beta alanylL glycine + H2O => D-Alanine + Glycine in the cytosol. Beta alanine L glycine dipeptidase, encoded by CLOINNGCF_012317185_21365.
- Beta alanylL leucine + H2O => D-Alanine + L-Leucine in the cytosol. Beta alanine L leucine dipeptidase, encoded by CLOINNGCF_012317185_21365.

Subsystem: Alternate Carbon and Nitrogen source, Dipeptide Metabolism